Path2Models BMID000000141845: Galactose metabolism
Organism: Chloracidobacterium thermophilum (strain B)
21 reactions and 19 genes.
The model assigns no subsystems; reactions are grouped by the KEGG pathway of their KEGG reaction, so a group may be only a fragment of its pathway. Arrows are two-way because the pipeline did not curate directions.

1. ATP:alpha-D-glucose 6-phosphotransferase, EC 2.7.1.1, 2.7.1.2
   H(+) + alpha-D-glucose 6-phosphate(2-) + ADP <=> ATP + alpha-D-glucose  (intracellular)
   Genes: Cabther_A1232 or Cabther_A1895 or Cabther_A1233

2. alpha-D-Glucose 6-phosphate phosphohydrolase, EC 3.1.3.9
   H2O + alpha-D-glucose 6-phosphate(2-) <=> phosphate + alpha-D-glucose  (intracellular)
   Genes: Cabther_A1232 or Cabther_A1233 or Cabther_A1895

3. UTP:alpha-D-glucose-1-phosphate uridylyltransferase, EC 2.7.7.9
   H(+) + diphosphate(3-) + UDP-D-glucose(2-) <=> H(+) + UTP (3-) + alpha-D-glucose 1-phosphate(2-)  (intracellular)
   Genes: Cabther_A0873 or MetaCyc_GHDQ_873_MONOMER

4. UDP-glucose:alpha-D-galactose-1-phosphate uridylyltransferase, EC 2.7.7.12
   alpha-D-galactose 1-phosphate(2-) + UDP-D-glucose(2-) <=> alpha-D-glucose 1-phosphate(2-) + UDP-alpha-D-galactose  (intracellular)
   Genes: Cabther_B0105 or MetaCyc_GHDQ_2378_MONOMER

5. alpha-D-Glucose 1-phosphate 1,6-phosphomutase, EC 5.4.2.10, 5.4.2.2, 5.4.2.5, 5.4.2.6, 5.4.2.8
   alpha-D-glucose 6-phosphate(2-) <=> alpha-D-glucose 1-phosphate(2-)  (intracellular)
   Genes: MetaCyc_GHDQ_1051_MONOMER

6. UDP-glucose 4-epimerase, EC 5.1.3.2
   UDP-D-glucose(2-) <=> UDP-alpha-D-galactose  (intracellular)
   Genes: Cabther_A0767 or Cabther_A1147 or Cabther_B0224 or Cabther_B0337 or Cabther_B0778 or MetaCyc_GHDQ_767_MONOMER

7. UTP:alpha-D-galactose-1-phosphate uridylyltransferase, EC 2.7.7.10
   H(+) + diphosphate(3-) + UDP-alpha-D-galactose <=> H(+) + UTP (3-) + alpha-D-galactose 1-phosphate(2-)  (intracellular)
   Genes: Cabther_B0105 or MetaCyc_GHDQ_2378_MONOMER or MetaCyc_GHDQ_873_MONOMER

8. ATP:D-galactose 1-phosphotransferase, EC 2.7.1.6
   H(+) + alpha-D-galactose 1-phosphate(2-) + ADP <=> ATP + D-galactopyranose  (intracellular)
   Genes: Cabther_B0361

9. R03634, EC 3.2.1.22
   raffinose + D-galactopyranose <=> stachyose + H2O  (intracellular)
   Genes: Cabther_B0051

10. R05549, EC 3.2.1.22
   melibiose + D-galactopyranose <=> manninotriose + H2O  (intracellular)
   Genes: Cabther_B0051

11. Raffinose galactohydrolase, EC 3.2.1.22
   H2O + raffinose <=> sucrose + D-galactopyranose  (intracellular)
   Genes: Cabther_B0051

12. Galactosylglycerol galactohydrolase, EC 3.2.1.22
   H2O + 3-beta-D-galactosyl-sn-glycerol <=> alditol + D-galactopyranose  (intracellular)
   Genes: Cabther_B0051

13. Epimelibiose galactohydrolase, EC 3.2.1.22
   H2O + Epimelibiose <=> D-mannopyranose + D-galactopyranose  (intracellular)
   Genes: Cabther_B0051

14. Melibiitol galactohydrolase, EC 3.2.1.22
   H2O + 1-O-β-D-glucopyranosyl-D-mannitol <=> D-glucitol + D-galactopyranose  (intracellular)
   Genes: Cabther_B0051

15. 3-O-alpha-D-Galactosyl-1D-myo-inositol galactohydrolase, EC 3.2.1.22
   H2O + alpha-D-galactosyl-(1->3)-1D-myo-inositol <=> myo-inositol + D-galactopyranose  (intracellular)
   Genes: Cabther_B0051

16. melibiose galactohydrolase, EC 3.2.1.20, 3.2.1.22
   melibiose + H2O <=> D-glucopyranose + D-galactopyranose  (intracellular)
   Genes: Cabther_B0051

17. UTP:D-Tagatose 6-phosphate 1-phosphotransferase, EC 2.7.1.11
   2 H(+) + D-tagatose 1,6-bisphosphate + UDP <=> UTP (3-) + D-tagatofuranose 6-phosphate(2-)  (intracellular)
   Genes: Cabther_A1892 or Cabther_B0127

18. ATP:D-tagatose-6-phosphate 1-phosphotransferase, EC 2.7.1.11, 2.7.1.144, 2.7.1.145, 2.7.1.56
   H(+) + D-tagatose 1,6-bisphosphate + ADP <=> ATP + D-tagatofuranose 6-phosphate(2-)  (intracellular)
   Genes: Cabther_A1892 or Cabther_B0127

19. CTP:D-Tagatose 6-phosphate 1-phosphotransferase, EC 2.7.1.11
   2 H(+) + D-tagatose 1,6-bisphosphate + CDP <=> CTP(3-) + D-tagatofuranose 6-phosphate(2-)  (intracellular)
   Genes: Cabther_A1892 or Cabther_B0127

20. ITP:D-Tagatose 6-phosphate 1-phosphotransferase, EC 2.7.1.11
   2 H(+) + D-tagatose 1,6-bisphosphate + IDP <=> ITP(3-) + D-tagatofuranose 6-phosphate(2-)  (intracellular)
   Genes: Cabther_A1892 or Cabther_B0127

21. UDP-D-galactopyranose furanomutase, EC 5.4.99.9
   UDP-alpha-D-galactose <=> UDP-alpha-D-galactofuranose  (intracellular)
   Genes: MetaCyc_GHDQ_1900_MONOMER

Genes: Cabther_A1232, Cabther_A1895, Cabther_A1233, Cabther_A0873, MetaCyc_GHDQ_873_MONOMER, Cabther_B0051, Cabther_A1892, Cabther_B0127, Cabther_A0767, Cabther_A1147, Cabther_B0224, Cabther_B0337, Cabther_B0778, MetaCyc_GHDQ_767_MONOMER, Cabther_B0105, MetaCyc_GHDQ_2378_MONOMER, Cabther_B0361, MetaCyc_GHDQ_1900_MONOMER, MetaCyc_GHDQ_1051_MONOMER